Cardiolipin Biosynthesis CL(8:0/10:0/14:0/25:0) (SMP0304256)

Organism: Mus musculus
Category: Metabolite Pathway / Metabolic

Summary
Cardiolipin (CL) is an important component of the inner mitochondrial membrane where it constitutes about 20% of the total lipid composition. It is essential for the optimal function of numerous enzymes that are involved in mitochondrial energy metabolism (Wikipedia). Cardiolipin biosynthesis occurs mainly in the mitochondria, but there also exists an alternative synthesis route for CDP-diacylglycerol that takes place in the endoplasmic reticulum. This second route may supplement this pathway. All membrane-localized enzymes are coloured dark green in the image. First, dihydroxyacetone phosphate (or glycerone phosphate) from glycolysis is used by the cytosolic enzyme glycerol-3-phosphate dehydrogenase [NAD(+)] to synthesize sn-glycerol 3-phosphate. Second, the mitochondrial outer membrane enzyme glycerol-3-phosphate acyltransferase esterifies an acyl-group to the sn-1 position of sn-glycerol 3-phosphate to form 1-acyl-sn-glycerol 3-phosphate (lysophosphatidic acid or LPA). Third, the enzyme 1-acyl-sn-glycerol-3-phosphate acyltransferase converts LPA into phosphatidic acid (PA or 1,2-diacyl-sn-glycerol 3-phosphate) by esterifying an acyl-group to the sn-2 position of the glycerol backbone. PA is then transferred to the inner mitochondrial membrane to continue cardiolipin synthesis. Fourth, magnesium-dependent phosphatidate cytidylyltransferase catalyzes the conversion of PA into CDP-diacylglycerol. Fifth, CDP-diacylglycerol--glycerol-3-phosphate 3-phosphatidyltransferase synthesizes phosphatidylglycerophosphate (PGP). Sixth, phosphatidylglycerophosphatase and protein-tyrosine phosphatase dephosphorylates PGP to form phosphatidylglycerol (PG). Last, cardiolipin synthase catalyzes the synthesis of cardiolipin by transferring a phosphatidyl group from a second CDP-diacylglycerol to PG. It requires a divalent metal cation cofactor.

References
PMID 3027100, PMID 3755721, PMID 3015943, PMID 1721057, PMID 16682971, PMID 16141072